One subsystem of Path2Models BMID000000141303, a genome-scale metabolic model of Mycobacterium intracellulare MOTT-02: 34 reactions and 28 genes.
The model assigns no subsystems; reactions are grouped by the KEGG pathway of their KEGG reaction, so a group may be only a fragment of its pathway. Arrows are two-way because the pipeline did not curate directions.

reaction | equation | compartment | EC | gene rule | PMID
L-Glutamate:ammonia ligase (ADP-forming) | H(+) + L-glutamine zwitterion + ADP + phosphate <=> NH4(+) + ATP + L-glutamate | intracellular | 6.3.1.2 | OCO_22110 or OCO_22170 or OCO_26590 or OCO_35470 | -
L-glutamate:NAD+ oxidoreductase (deaminating) | H2O + NAD(+) + L-glutamate <=> H(+) + NADH(2-) + NH4(+) + 2-oxoglutarate | intracellular | 1.4.1.2, 1.4.1.3, 1.4.1.4 | OCO_17610 or OCO_01710 or OCO_01720 | -
L-Glutamate:NADP+ oxidoreductase (deaminating) | H2O + NADP(+) + L-glutamate <=> H(+) + NH4(+) + 2-oxoglutarate + NADPH | intracellular | 1.4.1.13, 1.4.1.2, 1.4.1.3, 1.4.1.4 | OCO_01710 or OCO_01720 or OCO_17610 | -
4-Guanidinobutanamide amidohydrolase | H2O + 4-guanidiniumylbutanamide(1+) <=> 4-guanidinobutanoic acid zwitterion + NH4(+) | intracellular | 3.5.1.4 | OCO_15150 or OCO_20160 or OCO_35770 | -
N-Acetylputrescine:oxygen oxidoreductase(deaminating)(flavin-containing) | H(+) + NH4(+) + 4-acetamidobutanal + hydrogen peroxide <=> H(+) + N-acetylputrescinium + H2O + dioxygen | intracellular | 1.4.3.4 | OCO_11610 or OCO_39080 | -
L-Arginine,NADPH:oxygen oxidoreductase (nitric-oxide-forming) | 4 H2O + 2 L-citrulline zwitterion + 2 nitric oxide + 3 NADP(+) <=> H(+) + 4 dioxygen + 3 NADPH + 2 L-argininium(1+) | intracellular | 1.14.13.165, 1.14.13.39 | OCO_09970 | -
2-(Nomega-L-arginino)succinate arginine-lyase (fumarate-forming) | L-argininium(1+) + fumarate(2-) <=> (N(omega)-L-arginino)succinate(1-) | intracellular | 4.3.2.1 | OCO_29480 | -
L-Citrulline:L-aspartate ligase (AMP-forming) | H(+) + diphosphate(3-) + AMP + (N(omega)-L-arginino)succinate(1-) <=> L-citrulline zwitterion + ATP + L-aspartate(1-) | intracellular | 6.3.4.5 | OCO_29490 | -
Carbamoyl-phosphate:L-ornithine carbamoyltransferase | H(+) + L-citrulline zwitterion + phosphate <=> L-ornithinium(1+) + carbamoyl phosphate(2-) | intracellular | 2.1.3.3 | OCO_29510 | -
N2-Acetyl-L-ornithine:L-glutamate N-acetyltransferase | L-ornithinium(1+) + N-acetyl-L-glutamate(2-) <=> N(2)-acetyl-L-ornithine zwitterion + L-glutamate | intracellular | 2.3.1.35 | OCO_29540 | -
N2-Acetyl-L-ornithine amidohydrolase | H2O + N(2)-acetyl-L-ornithine zwitterion <=> L-ornithinium(1+) + acetate | intracellular | 3.5.1.14, 3.5.1.16 | OCO_29540 | -
(S)-1-pyrroline-5-carboxylate:NAD+ oxidoreductase | 2 H2O + (S)-1-pyrroline-5-carboxylate + NAD(+) <=> H(+) + NADH(2-) + L-glutamate | intracellular | 1.5.1.-, 1.5.1.12 | OCO_12390 | -
(S)-1-pyrroline-5-carboxylate:NADP+ oxidoreductase | 2 H2O + (S)-1-pyrroline-5-carboxylate + NADP(+) <=> H(+) + NADPH + L-glutamate | intracellular | 1.5.1.12 | OCO_12390 | -
acetyl-CoA:L-glutamate N-acetyltransferase | H(+) + CoA + N-acetyl-L-glutamate(2-) <=> acetyl-CoA(4-) + L-glutamate | intracellular | 2.1.4.1, 2.3.1.1 | OCO_29540 or OCO_34660 | -
L-Glutamate 5-semialdehyde:NAD+ oxidoreductase | H2O + L-glutamic 5-semialdehyde zwitterion + NAD(+) <=> 2 H(+) + NADH(2-) + L-glutamate | intracellular | 1.5.1.12 | OCO_12390 | -
ATP:L-glutamate 5-phosphotransferase | ATP + L-glutamate <=> L-gamma-glutamyl phosphate(2-) + ADP | intracellular | 2.7.2.11 | OCO_17950 | -
L-glutamate-5-semialdehyde:NADP+ 5-oxidoreductase (phosphorylating) | H(+) + L-gamma-glutamyl phosphate(2-) + NADPH <=> L-glutamic 5-semialdehyde zwitterion + NADP(+) + phosphate | intracellular | 1.2.1.41 | OCO_18040 | -
N-acetyl-L-glutamate-5-semialdehyde:NADP+ 5-oxidoreductase (phosphrylating) | H(+) + N-acetyl-L-gamma-glutamyl phosphate(3-) + NADPH <=> 2-acetamido-5-oxopentanoate + NADP(+) + phosphate | intracellular | 1.2.1.38 | OCO_29550 | -
L-Proline:NADP+ 5-oxidoreductase | 2 H(+) + (S)-1-pyrroline-5-carboxylate + NADPH <=> L-proline + NADP(+) | intracellular | 1.5.1.2 | OCO_45460 or OCO_12400 | -
trans-4-Hydroxy-L-proline:NADP+ 5-oxidoreductase | H(+) + H(+) + NADPH + 1-pyrroline-3-hydroxy-5-carboxylate <=> NADP(+) + trans-4-hydroxy-L-proline zwitterion | intracellular | 1.5.1.12, 1.5.1.2 | OCO_45460 | -
trans-4-Hydroxy-L-proline:NAD+ 5-oxidoreductase | H(+) + H(+) + NADH(2-) + 1-pyrroline-3-hydroxy-5-carboxylate <=> NAD(+) + trans-4-hydroxy-L-proline zwitterion | intracellular | 1.5.1.12, 1.5.1.2 | OCO_45460 | -
trans-4-Hydroxy-L-proline:(acceptor) oxidoreductase | H(+) + FADH2 + 1-pyrroline-3-hydroxy-5-carboxylate <=> trans-4-hydroxy-L-proline zwitterion + FAD | intracellular | 1.5.-.-, 1.5.1.12, 1.5.99.8 | OCO_45460 | -
L-Proline:NAD+ 5-oxidoreductase | H(+) + H(+) + NADH(2-) + (S)-1-pyrroline-5-carboxylate <=> L-proline + NAD(+) | intracellular | 1.5.1.2, 1.5.99.8 | OCO_45460 or OCO_12400 | -
L-1-Pyrroline-3-hydroxy-5-carboxylate:NAD+ oxidoreductase | 2 H2O + NAD(+) + 1-pyrroline-3-hydroxy-5-carboxylate <=> H(+) + NADH(2-) + 4-hydroxy-L-glutamate(1-) | intracellular | 1.5.1.-, 1.5.1.12 | OCO_12390 | -
L-1-Pyrroline-3-hydroxy-5-carboxylate:NADP+ oxidoreductase | 2 H2O + NADP(+) + 1-pyrroline-3-hydroxy-5-carboxylate <=> H(+) + 4-hydroxy-L-glutamate(1-) + NADPH | intracellular | 1.5.1.12 | OCO_12390 | -
L-erythro-4-Hydroxyglutamate:NAD+ oxidoreductase | H2O + L-4-hydroxyglutamate semialdehyde + NAD(+) <=> 2 H(+) + NADH(2-) + 4-hydroxy-L-glutamate(1-) | intracellular | 1.5.1.12, 1.5.99.8 | OCO_12390 or OCO_12400 | -
L-proline:(acceptor) oxidoreductase | H(+) + AH2 + (S)-1-pyrroline-5-carboxylate <=> L-proline + an oxidized electron acceptor | intracellular | 1.5.99.8 | OCO_12400 or OCO_45460 | -
R00135 | H2O + a peptide <=> L-proline + a peptide | intracellular | 3.4.11.5 | OCO_07220 | -
L-Glutamine amidohydrolase | H2O + L-glutamine zwitterion <=> NH4(+) + L-glutamate | intracellular | 1.4.1.13, 1.4.7.1, 3.5.1.2, 3.5.1.38, 4.3.3.6, 6.3.5.4, 6.3.5.5 | OCO_22110 or OCO_22170 or OCO_26590 or OCO_35470 | -
L-Arginine iminohydrolase | H2O + L-argininium(1+) <=> NH4(+) + L-citrulline zwitterion | intracellular | 3.5.3.15, 3.5.3.6 | OCO_09970 | -
L-arginine carboxy-lyase (agmatine-forming) | H(+) + L-argininium(1+) <=> CO(2) + agmatinium(2+) | intracellular | 4.1.1.19 | OCO_32510 | -
ATP:N-acetyl-L-glutamate 5-phosphotransferase | ATP + N-acetyl-L-glutamate(2-) <=> N-acetyl-L-gamma-glutamyl phosphate(3-) + ADP | intracellular | 2.7.2.8 | OCO_29530 | -
S-adenosylmethioninamine:spermidine 3-aminopropyltransferase | H(+) + 5'-S-methyl-5'-thioadenosine + spermine(4+) <=> spermidine(3+) + S-adenosylmethioninaminium | intracellular | 2.5.1.16, 2.5.1.22 | OCO_33180 | -
S-adenosylmethioninamine:putrescine 3-aminopropyltransferase | H(+) + spermidine(3+) + 5'-S-methyl-5'-thioadenosine <=> putrescine + S-adenosylmethioninaminium | intracellular | 2.5.1.16 | OCO_33180 | -

Genes: OCO_29490, OCO_29480, OCO_17610, OCO_01710, OCO_01720, OCO_22110, OCO_22170, OCO_26590, OCO_35470, OCO_12390, OCO_33180, OCO_29510, OCO_29540, OCO_34660, OCO_29530, OCO_29550, OCO_45460, OCO_12400, OCO_07220, OCO_15150, OCO_20160, OCO_35770, OCO_32510, OCO_17950, OCO_18040, OCO_11610, OCO_39080, OCO_09970

Subsystem: Arginine and proline metabolism